Glycerophospholipid metabolism in Escherichia coli DEC3E (part 2 of 2)
Subsystem of AGORA2 Escherichia coli DEC3E, a genome-scale metabolic model of Escherichia coli DEC3E, version 2.01. It holds 191 reactions and 68 genes.

93. isoheptadecanoyl-phosphatidylserine decarboxylase, EC 4.1.1.65
   H+ + Phosphatidylserine (15-methyl-hexadecanoyl, iso-C17) => CO2 + Phosphatidylethanolamine (15-methyl-hexadecanoyl, iso-C17)  (cytosol)
   Genes: BC54_RS01340

94. N-Acyl-L-amino-acid amidohydrolase
   N-Acyl-L-amino acid + H2O <=> R total + H+ + L-2-Amino acid  (cytosol)
   Genes: WP_001277793.1

95. 6-carboxyhexanoate-CoA ligase, EC 6.2.1.14
   ATP + CoA + Pimelate => AMP + Pimeloyl-CoA + Diphosphate  (cytosol)

96. diacylglycerol kinase (n-C12:0), EC 2.7.1.107
   1,2-Diacyl-sn-glycerol (didodecanoyl, n-C12:0) + ATP => ADP + H+ + 1,2-didodecanoyl-sn-glycerol 3-phosphate  (cytosol)
   Genes: BC54_RS18825 or WP_000024297.1 or BC54_RS20040 or WP_000002907.1

97. CDP-diacylglycerol synthetase (n-C12:0), EC 2.7.7.41
   CTP + H+ + 1,2-didodecanoyl-sn-glycerol 3-phosphate => CDP-1,2-didodecanoylglycerol + Diphosphate  (cytosol)
   Genes: WP_000922446.1 or BC54_RS15560 or WP_000890958.1 or BC54_RS23750

98. CDP-Diacylglycerol pyrophostatase (n-C12:0), EC 3.6.1.26
   CDP-1,2-didodecanoylglycerol + H2O => CMP + 2 H+ + 1,2-didodecanoyl-sn-glycerol 3-phosphate  (cytosol)
   Genes: BC54_RS02230 or WP_000708998.1

99. Phosphatidylserine syntase (n-C12:0), EC 2.7.8.8
   CDP-1,2-didodecanoylglycerol + L-serine => CMP + H+ + phosphatidylserine (didodecanoyl, n-C12:0)  (cytosol)
   Genes: BC54_RS09075

100. Phosphatidylserine decarboxylase (n-C12:0), EC 4.1.1.65
   H+ + phosphatidylserine (didodecanoyl, n-C12:0) => CO2 + phosphatidylethanolamine (didodecanoyl, n-C12:0)  (cytosol)
   Genes: BC54_RS01340

101. diacylglycerol kinase (n-C14:0), EC 2.7.1.107
   1,2-Diacyl-sn-glycerol (ditetradecanoyl, n-C14:0) + ATP => ADP + H+ + 1,2-ditetradecanoyl-sn-glycerol 3-phosphate  (cytosol)
   Genes: BC54_RS18825 or WP_000024297.1 or WP_000002907.1 or BC54_RS20040

102. CDP-diacylglycerol synthetase (n-C14:0), EC 2.7.7.41
   CTP + H+ + 1,2-ditetradecanoyl-sn-glycerol 3-phosphate => CDP-1,2-ditetradecanoylglycerol + Diphosphate  (cytosol)
   Genes: BC54_RS23750 or WP_000890958.1 or BC54_RS15560 or WP_000922446.1

103. CDP-Diacylglycerol pyrophostatase (n-C14:0), EC 3.6.1.26
   CDP-1,2-ditetradecanoylglycerol + H2O => CMP + 2 H+ + 1,2-ditetradecanoyl-sn-glycerol 3-phosphate  (cytosol)
   Genes: WP_000708998.1 or BC54_RS02230

104. Phosphatidylserine syntase (n-C14:0), EC 2.7.8.8
   CDP-1,2-ditetradecanoylglycerol + L-serine => CMP + H+ + phosphatidylserine (ditetradecanoyl, n-C14:0)  (cytosol)
   Genes: BC54_RS09075

105. Phosphatidylserine decarboxylase (n-C14:0), EC 4.1.1.65
   H+ + phosphatidylserine (ditetradecanoyl, n-C14:0) => CO2 + phosphatidylethanolamine (ditetradecanoyl, n-C14:0)  (cytosol)
   Genes: BC54_RS01340

106. diacylglycerol kinase (n-C14:1), EC 2.7.1.107
   1,2-Diacyl-sn-glycerol (ditetradec-7-enoyl, n-C14:1) + ATP => ADP + H+ + 1,2-ditetradec-7-enoyl-sn-glycerol 3-phosphate  (cytosol)
   Genes: WP_000002907.1 or BC54_RS20040 or BC54_RS18825 or WP_000024297.1

107. CDP-diacylglycerol synthetase (n-C14:1), EC 2.7.7.41
   CTP + H+ + 1,2-ditetradec-7-enoyl-sn-glycerol 3-phosphate => CDP-1,2-ditetradec-7-enoylglycerol + Diphosphate  (cytosol)
   Genes: BC54_RS15560 or WP_000890958.1 or WP_000922446.1 or BC54_RS23750

108. CDP-Diacylglycerol pyrophostatase (n-C14:1), EC 3.6.1.26
   CDP-1,2-ditetradec-7-enoylglycerol + H2O => CMP + 2 H+ + 1,2-ditetradec-7-enoyl-sn-glycerol 3-phosphate  (cytosol)
   Genes: BC54_RS02230 or WP_000708998.1

109. Phosphatidylserine syntase (n-C14:1), EC 2.7.8.8
   CDP-1,2-ditetradec-7-enoylglycerol + L-serine => CMP + H+ + phosphatidylserine (ditetradec-7-enoyl, n-C14:1)  (cytosol)
   Genes: BC54_RS09075

110. Phosphatidylserine decarboxylase (n-C14:1), EC 4.1.1.65
   H+ + phosphatidylserine (ditetradec-7-enoyl, n-C14:1) => CO2 + phosphatidylethanolamine (ditetradec-7-enoyl, n-C14:1)  (cytosol)
   Genes: BC54_RS01340

111. diacylglycerol kinase (n-C16:0), EC 2.7.1.107
   1,2-Diacyl-sn-glycerol (dihexadecanoyl, n-C16:0) + ATP => ADP + H+ + 1,2-dihexadecanoyl-sn-glycerol 3-phosphate  (cytosol)
   Genes: WP_000002907.1 or BC54_RS20040 or BC54_RS18825 or WP_000024297.1

112. CDP-diacylglycerol synthetase (n-C16:0), EC 2.7.7.41
   CTP + H+ + 1,2-dihexadecanoyl-sn-glycerol 3-phosphate => CDP-1,2-dihexadecanoylglycerol + Diphosphate  (cytosol)
   Genes: WP_000890958.1 or BC54_RS15560 or WP_000922446.1 or BC54_RS23750

113. CDP-Diacylglycerol pyrophostatase (n-C16:0), EC 3.6.1.26
   CDP-1,2-dihexadecanoylglycerol + H2O => CMP + 2 H+ + 1,2-dihexadecanoyl-sn-glycerol 3-phosphate  (cytosol)
   Genes: BC54_RS02230 or WP_000708998.1

114. Phosphatidylserine syntase (n-C16:0), EC 2.7.8.8
   CDP-1,2-dihexadecanoylglycerol + L-serine => CMP + H+ + phosphatidylserine (dihexadecanoyl, n-C16:0)  (cytosol)
   Genes: BC54_RS09075

115. Phosphatidylserine decarboxylase (n-C16:0), EC 4.1.1.65
   H+ + phosphatidylserine (dihexadecanoyl, n-C16:0) => CO2 + phosphatidylethanolamine (dihexadecanoyl, n-C16:0)  (cytosol)
   Genes: BC54_RS01340

116. diacylglycerol kinase (n-C16:1), EC 2.7.1.107
   1,2-Diacyl-sn-glycerol (dihexadec-9-enoyl, n-C16:1) + ATP => ADP + H+ + 1,2-dihexadec-9-enoyl-sn-glycerol 3-phosphate  (cytosol)
   Genes: WP_000024297.1 or BC54_RS18825 or BC54_RS20040 or WP_000002907.1

117. CDP-diacylglycerol synthetase (n-C16:1), EC 2.7.7.41
   CTP + H+ + 1,2-dihexadec-9-enoyl-sn-glycerol 3-phosphate => CDP-1,2-dihexadec-9-enoylglycerol + Diphosphate  (cytosol)
   Genes: WP_000922446.1 or BC54_RS15560 or WP_000890958.1 or BC54_RS23750

118. CDP-Diacylglycerol pyrophostatase (n-C16:1), EC 3.6.1.26
   CDP-1,2-dihexadec-9-enoylglycerol + H2O => CMP + 2 H+ + 1,2-dihexadec-9-enoyl-sn-glycerol 3-phosphate  (cytosol)
   Genes: BC54_RS02230 or WP_000708998.1

119. Phosphatidylserine syntase (n-C16:1), EC 2.7.8.8
   CDP-1,2-dihexadec-9-enoylglycerol + L-serine => CMP + H+ + phosphatidylserine (dihexadec-9-enoyl, n-C16:1)  (cytosol)
   Genes: BC54_RS09075

120. Phosphatidylserine decarboxylase (n-C16:1), EC 4.1.1.65
   H+ + phosphatidylserine (dihexadec-9-enoyl, n-C16:1) => CO2 + phosphatidylethanolamine (dihexadec-9enoyl, n-C16:1)  (cytosol)
   Genes: BC54_RS01340

121. diacylglycerol kinase (n-C18:0), EC 2.7.1.107
   1,2-Diacyl-sn-glycerol (dioctadecanoyl, n-C18:0) + ATP => ADP + H+ + 1,2-dioctadecanoyl-sn-glycerol 3-phosphate  (cytosol)
   Genes: BC54_RS18825 or WP_000024297.1 or BC54_RS20040 or WP_000002907.1

122. diacylglycerol kinase (n-C18:1), EC 2.7.1.107
   1,2-Diacyl-sn-glycerol (dioctadec-11-enoyl, n-C18:1) + ATP => ADP + H+ + 1,2-dioctadec-11-enoyl-sn-glycerol 3-phosphate  (cytosol)
   Genes: BC54_RS20040 or WP_000002907.1 or WP_000024297.1 or BC54_RS18825

123. CDP-diacylglycerol synthetase (n-C18:1), EC 2.7.7.41
   CTP + H+ + 1,2-dioctadec-11-enoyl-sn-glycerol 3-phosphate => CDP-1,2-dioctadec-11-enoylglycerol + Diphosphate  (cytosol)
   Genes: BC54_RS23750 or WP_000890958.1 or BC54_RS15560 or WP_000922446.1

124. CDP-Diacylglycerol pyrophostatase (n-C18:1), EC 3.6.1.26
   CDP-1,2-dioctadec-11-enoylglycerol + H2O => CMP + 2 H+ + 1,2-dioctadec-11-enoyl-sn-glycerol 3-phosphate  (cytosol)
   Genes: WP_000708998.1 or BC54_RS02230

125. Phosphatidylserine syntase (n-C18:1), EC 2.7.8.8
   CDP-1,2-dioctadec-11-enoylglycerol + L-serine => CMP + H+ + phosphatidylserine (dioctadec-11-enoyl, n-C18:1)  (cytosol)
   Genes: BC54_RS09075

126. Phosphatidylserine decarboxylase (n-C18:1), EC 4.1.1.65
   H+ + phosphatidylserine (dioctadec-11-enoyl, n-C18:1) => CO2 + phosphatidylethanolamine (dioctadec-11-enoyl, n-C18:1)  (cytosol)
   Genes: BC54_RS01340

127. Ethanolamine-Phosphate Cytidylyltransferase, EC 2.7.7.14
   (2-Aminoethyl)phosphonate + CTP + H+ => CMP-2-aminoethylphosphonate + Diphosphate  (cytosol)
   Genes: BC54_RS21400

128. Glycerophosphodiester Phosphodiesterase (Glycerophosphocholine), EC 3.1.4.2, 3.1.4.46
   sn-Glycero-3-phosphocholine + H2O => Choline + Glycerol 3-phosphate + H+  (cytosol)
   Genes: BC54_RS05030 or WP_000073575.1

129. Choline dehydrogenase (NADP)
   Choline + NADP+ <=> betaine aldehyde + H+ + NADPH  (cytosol)
   Genes: BC54_RS15885 or BC54_RS22830 or BC54_RS04160 or BC54_RS00860

130. Phosphatidylcholine:Sterol O-Acyltransferase, EC 2.3.1.43
   cholesterol + Phosphatidylcholine => lysophosphatidylcholine + cholesterol ester  (cytosol)
   Genes: WP_000118816.1 or BC54_RS20540

131. Lysolecithin 2,3-acylmutase
   2-Acyl-Sn-Glycero-3-Phosphocholine <=> lysophosphatidylcholine  (cytosol)
   Genes: WP_000071140.1 or BC54_RS06095

132. anteisoheptadecanoyl-Diacylglycerol kinase, EC 2.7.1.107
   1,2-Dianteisoheptadecanoyl-sn-glycerol + ATP => ADP + H+ + 1,2-dianteisoheptadecanoyl-sn-glycerol 3-phosphate (14-methyl-hexadecanoyl, anteiso-C17)  (cytosol)
   Genes: BC54_RS18825 or WP_000024297.1 or WP_000002907.1 or BC54_RS20040

133. anteisopentadecanoyl-Diacylglycerol kinase, EC 2.7.1.107
   1,2-Dianteisopentadecanoyl-sn-glycerol + ATP => ADP + H+ + 1,2-dianteisopentadecanoyl-sn-glycerol 3-phosphate (12-methyl-tetradecanoyl, anteiso-C15)  (cytosol)
   Genes: BC54_RS20040 or WP_000002907.1 or WP_000024297.1 or BC54_RS18825

134. anteisopentadecanoyl-phosphatidate cytidylyltransferase, EC 2.7.7.41
   CTP + H+ + 1,2-dianteisopentadecanoyl-sn-glycerol 3-phosphate (12-methyl-tetradecanoyl, anteiso-C15) => CDP-1,2-dianteisopentadecanoylglycerol (12-methyl-tetradecanoyl, anteiso-C15) + Diphosphate  (cytosol)
   Genes: WP_000922446.1 or BC54_RS15560 or WP_000890958.1 or BC54_RS23750

135. anteisopentadecanoyl-CDPdiacylglycerol-serine O-phosphatidyltransferase, EC 2.7.8.8
   CDP-1,2-dianteisopentadecanoylglycerol (12-methyl-tetradecanoyl, anteiso-C15) + L-serine => CMP + H+ + Phosphatidylserine (12-methyl-tetradecanoyl, anteiso-C15)  (cytosol)
   Genes: BC54_RS09075

136. anteisopentadecanoyl-phosphatidylserine decarboxylase, EC 4.1.1.65
   H+ + Phosphatidylserine (12-methyl-tetradecanoyl, anteiso-C15) => CO2 + Phosphatidylethanolamine (12-methyl-tetradecanoyl, anteiso-C15)  (cytosol)
   Genes: BC54_RS01340

137. isoheptadecanoyl-Diacylglycerol kinase, EC 2.7.1.107
   1,2-Diisoheptadecanoyl-sn-glycerol + ATP => ADP + H+ + 1,2-diisoheptadecanoyl-sn-glycerol 3-phosphate (15-methyl-hexadecanoyl, iso-C17)  (cytosol)
   Genes: BC54_RS20040 or WP_000002907.1 or WP_000024297.1 or BC54_RS18825

138. isohexadecanoyl-Diacylglycerol kinase, EC 2.7.1.107
   1,2-Diisohexadecanoyl-sn-glycerol + ATP => ADP + H+ + 1,2-diisohexadecanoyl-sn-glycerol 3-phosphate (14-methyl-pentadecanoyl, iso-C16)  (cytosol)
   Genes: BC54_RS20040 or WP_000002907.1 or WP_000024297.1 or BC54_RS18825

139. isohexadecanoyl-phosphatidate cytidylyltransferase, EC 2.7.7.41
   CTP + H+ + 1,2-diisohexadecanoyl-sn-glycerol 3-phosphate (14-methyl-pentadecanoyl, iso-C16) => CDP-1,2-diisohexadecanoylglycerol (14-methyl-pentadecanoyl, iso-C16) + Diphosphate  (cytosol)
   Genes: WP_000890958.1 or BC54_RS15560 or WP_000922446.1 or BC54_RS23750

140. isohexadecanoyl-CDPdiacylglycerol-serine O-phosphatidyltransferase, EC 2.7.8.8
   CDP-1,2-diisohexadecanoylglycerol (14-methyl-pentadecanoyl, iso-C16) + L-serine => CMP + H+ + Phosphatidylserine (14-methyl-pentadecanoyl, iso-C16)  (cytosol)
   Genes: BC54_RS09075

141. isohexadecanoyl-phosphatidylserine decarboxylase, EC 4.1.1.65
   H+ + Phosphatidylserine (14-methyl-pentadecanoyl, iso-C16) => CO2 + Phosphatidylethanolamine (14-methyl-pentadecanoyl, iso-C16)  (cytosol)
   Genes: BC54_RS01340

142. isopentadecanoyl-Diacylglycerol kinase, EC 2.7.1.107
   1,2-Diisopentadecanoyl-sn-glycerol + ATP => ADP + H+ + 1,2-diisopentadecanoyl-sn-glycerol 3-phosphate (13-methyl-tetradecanoyl, iso-C15)  (cytosol)
   Genes: WP_000002907.1 or BC54_RS20040 or WP_000024297.1 or BC54_RS18825

143. isopentadecanoyl-phosphatidate cytidylyltransferase, EC 2.7.7.41
   CTP + H+ + 1,2-diisopentadecanoyl-sn-glycerol 3-phosphate (13-methyl-tetradecanoyl, iso-C15) => CDP-1,2-diisopentadecanoylglycerol (13-methyl-tetradecanoyl, iso-C15) + Diphosphate  (cytosol)
   Genes: BC54_RS23750 or WP_000890958.1 or BC54_RS15560 or WP_000922446.1

144. isopentadecanoyl-CDPdiacylglycerol-serine O-phosphatidyltransferase, EC 2.7.8.8
   CDP-1,2-diisopentadecanoylglycerol (13-methyl-tetradecanoyl, iso-C15) + L-serine => CMP + H+ + Phosphatidylserine (13-methyl-tetradecanoyl, iso-C15)  (cytosol)
   Genes: BC54_RS09075

145. isopentadecanoyl-phosphatidylserine decarboxylase, EC 4.1.1.65
   H+ + Phosphatidylserine (13-methyl-tetradecanoyl, iso-C15) => CO2 + Phosphatidylethanolamine (13-methyl-tetradecanoyl, iso-C15)  (cytosol)
   Genes: BC54_RS01340

146. isotetradecanoyl-Diacylglycerol kinase, EC 2.7.1.107
   1,2-Diisotetradecanoyl-sn-glycerol + ATP => ADP + H+ + 1,2-diisotetradecanoyl-sn-glycerol 3-phosphate (12-methyl-tridecanoyl, iso-C14)  (cytosol)
   Genes: WP_000024297.1 or BC54_RS18825 or WP_000002907.1 or BC54_RS20040

147. isotetradecanoyl-phosphatidate cytidylyltransferase, EC 2.7.7.41
   CTP + H+ + 1,2-diisotetradecanoyl-sn-glycerol 3-phosphate (12-methyl-tridecanoyl, iso-C14) => CDP-1,2-diisotetradecanoylglycerol (12-methyl-tridecanoyl, iso-C14) + Diphosphate  (cytosol)
   Genes: BC54_RS23750 or BC54_RS15560 or WP_000890958.1 or WP_000922446.1

148. isotetradecanoyl-CDPdiacylglycerol-serine O-phosphatidyltransferase, EC 2.7.8.8
   CDP-1,2-diisotetradecanoylglycerol (12-methyl-tridecanoyl, iso-C14) + L-serine => CMP + H+ + Phosphatidylserine (12-methyl-tridecanoyl, iso-C14)  (cytosol)
   Genes: BC54_RS09075

149. isotetradecanoyl-phosphatidylserine decarboxylase, EC 4.1.1.65
   H+ + Phosphatidylserine (12-methyl-tridecanoyl, iso-C14) => CO2 + Phosphatidylethanolamine (12-methyl-tridecanoyl, iso-C14)  (cytosol)
   Genes: BC54_RS01340

150. Lysophospholipase L1 (2-acylglycerophosphoethanolamine, n-C12:0), EC 3.1.1.5
   1-Acyl-sn-glycero-3-phosphoethanolamine (n-C12:0) + H2O => laurate + sn-Glycero-3-phosphoethanolamine + H+  (cytosol)
   Genes: BC54_RS02700 or WP_000487652.1

151. Glycerophosphodiester phosphodiesterase (Glycerophosphoethanolamine), EC 3.1.4.46
   sn-Glycero-3-phosphoethanolamine + H2O => Ethanolamine + Glycerol 3-phosphate + H+  (cytosol)
   Genes: WP_000073575.1 or BC54_RS05030

152. Lysophospholipase L1 (2-acylglycerophosphoethanolamine, n-C14:0), EC 3.1.1.5
   1-Acyl-sn-glycero-3-phosphoethanolamine (n-C14:0) + H2O => sn-Glycero-3-phosphoethanolamine + H+ + tetradecanoate (n-C14:0)  (cytosol)
   Genes: WP_000487652.1 or BC54_RS02700

153. Lysophospholipase L1 (2-acylglycerophosphoethanolamine, n-C14:1), EC 3.1.1.5
   1-Acyl-sn-glycero-3-phosphoethanolamine (n-C14:1) + H2O => sn-Glycero-3-phosphoethanolamine + H+ + tetradecenoate (n-C14:1)  (cytosol)
   Genes: BC54_RS02700 or WP_000487652.1

154. Lysophospholipase L1 (2-acylglycerophosphoethanolamine, n-C16:0), EC 3.1.1.5
   1-Acyl-sn-glycero-3-phosphoethanolamine (n-C16:0) + H2O => sn-Glycero-3-phosphoethanolamine + H+ + Hexadecanoate (n-C16:0)  (cytosol)
   Genes: BC54_RS02700 or WP_000487652.1

155. Lysophospholipase L1 (2-acylglycerophosphoethanolamine, n-C16:1), EC 3.1.1.5
   1-Acyl-sn-glycero-3-phosphoethanolamine (n-C16:1) + H2O => sn-Glycero-3-phosphoethanolamine + H+ + Hexadecenoate (n-C16:1)  (cytosol)
   Genes: WP_000487652.1 or BC54_RS02700

156. Lysophospholipase L1 (2-acylglycerophosphoethanolamine, n-C18:0), EC 3.1.1.5
   1-Acyl-sn-glycero-3-phosphoethanolamine (n-C18:0) + H2O => sn-Glycero-3-phosphoethanolamine + H+ + octadecanoate (n-C18:0)  (cytosol)
   Genes: WP_000487652.1 or BC54_RS02700

157. Lysophospholipase L1 (2-acylglycerophosphoethanolamine, n-C18:1), EC 3.1.1.5
   1-Acyl-sn-glycero-3-phosphoethanolamine (n-C18:1) + H2O => sn-Glycero-3-phosphoethanolamine + H+ + octadecenoate (n-C18:1)  (cytosol)
   Genes: BC54_RS02700 or WP_000487652.1

158. Lysophospholipase L1 (2-acylglycerophosphoglycerol, n-C12:0), EC 3.1.1.5
   1-Acyl-sn-glycero-3-phosphoglycerol (n-C12:0) + H2O => laurate + Glycerophosphoglycerol + H+  (cytosol)
   Genes: WP_000487652.1 or BC54_RS02700

159. Glycerophosphodiester phosphodiesterase (Glycerophosphoglycerol), EC 3.1.4.46
   Glycerophosphoglycerol + H2O => Glycerol 3-phosphate + Glycerol + H+  (cytosol)
   Genes: BC54_RS05030 or WP_000073575.1

160. Lysophospholipase L1 (2-acylglycerophosphoglycerol, n-C14:0), EC 3.1.1.5
   1-Acyl-sn-glycero-3-phosphoglycerol (n-C14:0) + H2O => Glycerophosphoglycerol + H+ + tetradecanoate (n-C14:0)  (cytosol)
   Genes: WP_000487652.1 or BC54_RS02700

161. Lysophospholipase L1 (2-acylglycerophosphoglycerol, n-C14:1), EC 3.1.1.5
   1-Acyl-sn-glycero-3-phosphoglycerol (n-C14:1) + H2O => Glycerophosphoglycerol + H+ + tetradecenoate (n-C14:1)  (cytosol)
   Genes: BC54_RS02700 or WP_000487652.1

162. Lysophospholipase L1 (2-acylglycerophosphoglycerol, n-C16:0), EC 3.1.1.5
   1-Acyl-sn-glycero-3-phosphoglycerol (n-C16:0) + H2O => Glycerophosphoglycerol + H+ + Hexadecanoate (n-C16:0)  (cytosol)
   Genes: BC54_RS02700 or WP_000487652.1

163. Lysophospholipase L1 (2-acylglycerophosphoglycerol, n-C16:1), EC 3.1.1.5
   1-Acyl-sn-glycero-3-phosphoglycerol (n-C16:1) + H2O => Glycerophosphoglycerol + H+ + Hexadecenoate (n-C16:1)  (cytosol)
   Genes: WP_000487652.1 or BC54_RS02700

164. Lysophospholipase L1 (2-acylglycerophosphoglycerol, n-C18:0), EC 3.1.1.5
   1-Acyl-sn-glycero-3-phosphoglycerol (n-C18:0) + H2O => Glycerophosphoglycerol + H+ + octadecanoate (n-C18:0)  (cytosol)
   Genes: BC54_RS02700 or WP_000487652.1

165. Lysophospholipase L1 (2-acylglycerophosphoglycerol, n-C18:1), EC 3.1.1.5
   1-Acyl-sn-glycero-3-phosphoglycerol (n-C18:1) + H2O => Glycerophosphoglycerol + H+ + octadecenoate (n-C18:1)  (cytosol)
   Genes: BC54_RS02700 or WP_000487652.1

166. Lysophospholipase L2 (2-acylglycerophosphotidate, n-C12:0), EC 3.1.1.5
   2-dodecanoyl-sn-glycerol 3-phosphate + H2O => laurate + Glycerol 3-phosphate + 2 H+  (cytosol)
   Genes: BC54_RS02700 or WP_000487652.1

167. Lysophospholipase L2 (2-acylglycerophosphotidate, n-C14:0), EC 3.1.1.5
   2-tetradecanoyl-sn-glycerol 3-phosphate + H2O => Glycerol 3-phosphate + 2 H+ + tetradecanoate (n-C14:0)  (cytosol)
   Genes: BC54_RS02700 or WP_000487652.1

168. Lysophospholipase L2 (2-acylglycerophosphotidate, n-C14:1), EC 3.1.1.5
   2-tetradec-7-enoyl-sn-glycerol 3-phosphate + H2O => Glycerol 3-phosphate + 2 H+ + tetradecenoate (n-C14:1)  (cytosol)
   Genes: WP_000487652.1 or BC54_RS02700

169. Lysophospholipase L2 (2-acylglycerophosphotidate, n-C16:0), EC 3.1.1.5
   2-hexadecanoyl-sn-glycerol 3-phosphate + H2O => Glycerol 3-phosphate + 2 H+ + Hexadecanoate (n-C16:0)  (cytosol)
   Genes: BC54_RS02700 or WP_000487652.1

170. Lysophospholipase L2 (2-acylglycerophosphotidate, n-C16:1), EC 3.1.1.5
   2-hexadec-9-enoyl-sn-glycerol 3-phosphate + H2O => Glycerol 3-phosphate + 2 H+ + Hexadecenoate (n-C16:1)  (cytosol)
   Genes: BC54_RS02700 or WP_000487652.1

171. Lysophospholipase L2 (2-acylglycerophosphotidate, n-C18:0), EC 3.1.1.5
   2-octadecanoyl-sn-glycerol 3-phosphate + H2O => Glycerol 3-phosphate + 2 H+ + octadecanoate (n-C18:0)  (cytosol)
   Genes: BC54_RS02700 or WP_000487652.1

172. Lysophospholipase L2 (2-acylglycerophosphotidate, n-C18:1), EC 3.1.1.5
   2-octadec-11-enoyl-sn-glycerol 3-phosphate + H2O => Glycerol 3-phosphate + 2 H+ + octadecenoate (n-C18:1)  (cytosol)
   Genes: BC54_RS02700 or WP_000487652.1

173. Lysophospholipase L2 (2-acylglycerophosphoethanolamine, n-C12:0), EC 3.1.1.5
   2-Acyl-sn-glycero-3-phosphoethanolamine (n-C12:0) + H2O => laurate + sn-Glycero-3-phosphoethanolamine + H+  (cytosol)
   Genes: WP_000487652.1 or BC54_RS02700

174. Lysophospholipase L2 (2-acylglycerophosphoethanolamine, n-C14:0), EC 3.1.1.5
   2-Acyl-sn-glycero-3-phosphoethanolamine (n-C14:0) + H2O => sn-Glycero-3-phosphoethanolamine + H+ + tetradecanoate (n-C14:0)  (cytosol)
   Genes: WP_000487652.1 or BC54_RS02700

175. Lysophospholipase L2 (2-acylglycerophosphoethanolamine, n-C14:1), EC 3.1.1.5
   2-Acyl-sn-glycero-3-phosphoethanolamine (n-C14:1) + H2O => sn-Glycero-3-phosphoethanolamine + H+ + tetradecenoate (n-C14:1)  (cytosol)
   Genes: WP_000487652.1 or BC54_RS02700

176. Lysophospholipase L2 (2-acylglycerophosphoethanolamine, n-C16:0), EC 3.1.1.5
   2-Acyl-sn-glycero-3-phosphoethanolamine (n-C16:0) + H2O => sn-Glycero-3-phosphoethanolamine + H+ + Hexadecanoate (n-C16:0)  (cytosol)
   Genes: BC54_RS02700 or WP_000487652.1

177. Lysophospholipase L2 (2-acylglycerophosphoethanolamine, n-C16:1), EC 3.1.1.5
   2-Acyl-sn-glycero-3-phosphoethanolamine (n-C16:1) + H2O => sn-Glycero-3-phosphoethanolamine + H+ + Hexadecenoate (n-C16:1)  (cytosol)
   Genes: BC54_RS02700 or WP_000487652.1

178. Lysophospholipase L2 (2-acylglycerophosphoethanolamine, n-C18:0), EC 3.1.1.5
   2-Acyl-sn-glycero-3-phosphoethanolamine (n-C18:0) + H2O => sn-Glycero-3-phosphoethanolamine + H+ + octadecanoate (n-C18:0)  (cytosol)
   Genes: BC54_RS02700 or WP_000487652.1

179. Lysophospholipase L2 (2-acylglycerophosphoethanolamine, n-C18:1), EC 3.1.1.5
   2-Acyl-sn-glycero-3-phosphoethanolamine (n-C18:1) + H2O => sn-Glycero-3-phosphoethanolamine + H+ + octadecenoate (n-C18:1)  (cytosol)
   Genes: WP_000487652.1 or BC54_RS02700

180. Lysophospholipase L2 (2-acylglycerophosphoglycerol, n-C12:0), EC 3.1.1.5
   2-Acyl-sn-glycero-3-phosphoglycerol (n-C12:0) + H2O => laurate + Glycerophosphoglycerol + H+  (cytosol)
   Genes: WP_000487652.1 or BC54_RS02700

181. Lysophospholipase L2 (2-acylglycerophosphoglycerol, n-C14:0), EC 3.1.1.5
   2-Acyl-sn-glycero-3-phosphoglycerol (n-C14:0) + H2O => Glycerophosphoglycerol + H+ + tetradecanoate (n-C14:0)  (cytosol)
   Genes: WP_000487652.1 or BC54_RS02700

182. Lysophospholipase L2 (2-acylglycerophosphoglycerol, n-C14:1), EC 3.1.1.5
   2-Acyl-sn-glycero-3-phosphoglycerol (n-C14:1) + H2O => Glycerophosphoglycerol + H+ + tetradecenoate (n-C14:1)  (cytosol)
   Genes: WP_000487652.1 or BC54_RS02700

183. Lysophospholipase L2 (2-acylglycerophosphoglycerol, n-C16:0), EC 3.1.1.5
   2-Acyl-sn-glycero-3-phosphoglycerol (n-C16:0) + H2O => Glycerophosphoglycerol + H+ + Hexadecanoate (n-C16:0)  (cytosol)
   Genes: WP_000487652.1 or BC54_RS02700

184. Lysophospholipase L2 (2-acylglycerophosphoglycerol, n-C16:1), EC 3.1.1.5
   2-Acyl-sn-glycero-3-phosphoglycerol (n-C16:1) + H2O => Glycerophosphoglycerol + H+ + Hexadecenoate (n-C16:1)  (cytosol)
   Genes: WP_000487652.1 or BC54_RS02700

185. Lysophospholipase L2 (2-acylglycerophosphoglycerol, n-C18:0), EC 3.1.1.5
   2-Acyl-sn-glycero-3-phosphoglycerol (n-C18:0) + H2O => Glycerophosphoglycerol + H+ + octadecanoate (n-C18:0)  (cytosol)
   Genes: WP_000487652.1 or BC54_RS02700

186. Lysophospholipase L2 (2-acylglycerophosphoglycerol, n-C18:1), EC 3.1.1.5
   2-Acyl-sn-glycero-3-phosphoglycerol (n-C18:1) + H2O => Glycerophosphoglycerol + H+ + octadecenoate (n-C18:1)  (cytosol)
   Genes: BC54_RS02700 or WP_000487652.1

187. Serine-phosphoethanolamine ethanolaminephosphohydrolase
   H2O + Serine phosphoethanolamine <=> O-phosphonatoethanaminium(1-) + H+ + L-serine  (cytosol)
   Genes: BC54_RS06780

188. Phosphoethanolamine Cytidyltransferase, EC 2.7.7.14
   CTP + O-phosphonatoethanaminium(1-) + H+ => CDP-ethanolamine(1-) + Diphosphate  (cytosol)
   Genes: BC54_RS21400

189. Alkyl Acylglycerol Phosphoethanolamine Transferase
   1-alkyl 2-acylglycerol + CDP-ethanolamine(1-) + H+ => 1-alkyl 2-acylglycerol 3-phosphoethanolamine + CMP + H2O  (cytosol)
   Genes: WP_000964134.1 or BC54_RS24155

190. S-Adenosyl-L-Methionine:Ethanolamine-Phosphate N-Methyltransferase, EC 2.1.1.103
   S-Adenosyl-L-methionine + O-phosphonatoethanaminium(1-) <=> N-methylethanolaminium phosphate(1-) + S-Adenosyl-L-homocysteine + H+  (cytosol)
   Genes: WP_000139116.1

191. CTP:N-methylethanolamine-phosphate cytidylyltransferase
   N-methylethanolaminium phosphate(1-) + CTP + H+ <=> CDP-N-methylethanolamine + Diphosphate  (cytosol)
   Genes: BC54_RS08285 or WP_000246158.1